bin_066 (David-Lee86/min-com-choc): L-methionine biosynthesis II (plants)
Organism: an organism or community that the file does not name
6 reactions and 7 genes.

- L-homoserine + ATP → H+ + O-phospho-L-homoserine + ADP in the cytosol. ATP:L-homoserine O-phosphotransferase, encoded by bin_066_contig18_236169_237035_+.
- L-cysteine + O-phospho-L-homoserine → L-cystathionine + phosphate in the cytosol. cystathionine gamma-synthase, encoded by (bin_066_contig19_49310_49576_-) or (bin_066_contig20_14031_15215_-) or (bin_066_contig19_49582_50094_-) or (bin_066_contig19_49035_49313_-).
- L-cystathionine → 2-aminoprop-2-enoate + L-homocysteine in the cytosol. RXN-15131, no gene assigned.
- 2-aminoprop-2-enoate → 2-iminopropanoate in the cytosol. RXN-15124, no gene assigned.
- 2-iminopropanoate + H2O → pyruvate + ammonium in the cytosol. RXN-15127, encoded by bin_066_contig33_49_240_-.
- 5-methyltetrahydropteroyl tri-L-glutamate + L-homocysteine → tetrahydropteroyl tri-L-glutamate + L-methionine in the cytosol. 5-methyltetrahydropteroyltri-L-glutamate:L-homocysteine S-methyltransferase, encoded by bin_066_contig20_386816_389086_+.

Genes: bin_066_contig19_49310_49576_-, bin_066_contig20_14031_15215_-, bin_066_contig19_49582_50094_-, bin_066_contig19_49035_49313_-, bin_066_contig33_49_240_-, bin_066_contig18_236169_237035_+, bin_066_contig20_386816_389086_+